Pathway: Degradation of aromatic compounds - Meiothermus ruber DSM 1279
KEGG pathway mre01220
Organism: Meiothermus ruber DSM 1279 (Prokaryotes > Bacteria > Deinococcota > Meiothermus)
Derived from the reference map by orthology, which does not show that the pathway is active here.
Class: Pathway map

Microorganisms are known to be capable of degrading diverse chemical substances including man-made chemicals in the environment that are mostly aromatic compounds. This diagram illustrates combination patterns of reaction modules for biodegradation of aromatic compounds, consisting of three main types of ring dihydroxylation modules, followed by meta- or ortho-cleavage modules, together with an optional preprocessing module for converting methyl group to carboxyl group on the aromatic ring.

Homoprotocatechuate degradation, homoprotocatechuate => 2-oxohept-3-enedioate (module M00533, partly present)
1) 3,4-Dihydroxyphenylacetate => 2-Hydroxy-5-carboxymethylmuconate semialdehyde. Reaction R03303. No gene is listed for this step.
2) 2-Hydroxy-5-carboxymethylmuconate semialdehyde => 5-Carboxymethyl-2-hydroxymuconate. 2-Hydroxy-5-carboxymethylmuconate semialdehyde + NAD+ + H2O <=> 5-Carboxymethyl-2-hydroxymuconate + NADH + H+ (R04418, EC 1.2.1.60). Catalysed by 5-carboxymethyl-2-hydroxymuconic-semialdehyde dehydrogenase: K649_06320.
3) 5-Carboxymethyl-2-hydroxymuconate => 5-Carboxy-2-oxohept-3-enedioate. Reaction R04379. No gene is listed for this step.
4) 5-Carboxy-2-oxohept-3-enedioate => 2-Hydroxyhepta-2,4-dienedioate. 5-Carboxy-2-oxohept-3-enedioate <=> 2-Hydroxyhepta-2,4-dienedioate + CO2 (R04380, EC 4.1.1.68). Catalysed by 5-oxopent-3-ene-1,2,5-tricarboxylate decarboxylase / 2-hydroxyhepta-2,4-diene-1,7-dioate isomerase: K649_06325.
5) 2-Hydroxyhepta-2,4-dienedioate => 2-Oxohept-3-enedioate. 2-Oxohept-3-enedioate <=> 2-Hydroxyhepta-2,4-dienedioate (R04134, EC 5.3.3.-). Catalysed by 5-oxopent-3-ene-1,2,5-tricarboxylate decarboxylase / 2-hydroxyhepta-2,4-diene-1,7-dioate isomerase: K649_06325.

Further reactions
Catechol => 2-Hydroxymuconate semialdehyde. Catechol + Oxygen <=> 2-Hydroxymuconate semialdehyde (R00816, EC 1.13.11.2). Catalysed by catechol 2,3-dioxygenase: K649_09805; catechol 2,3-dioxygenase: K649_05060.
4-Methylcatechol => 2-Hydroxy-5-methyl-cis,cis-muconic semialdehyde. 4-Methylcatechol + Oxygen <=> 2-Hydroxy-5-methyl-cis,cis-muconic semialdehyde (R05295, EC 1.13.11.2). Catalysed by catechol 2,3-dioxygenase: K649_09805; catechol 2,3-dioxygenase: K649_05060.
trans-Cinnamate => cis-3-(3-Carboxyethenyl)-3,5-cyclohexadiene-1,2-diol. trans-Cinnamate + Oxygen + NADH + H+ <=> cis-3-(3-Carboxyethenyl)-3,5-cyclohexadiene-1,2-diol + NAD+ (R06783, EC 1.14.12.19). Catalysed by 3-phenylpropionate/trans-cinnamate dioxygenase ferredoxin component: K649_03535.
2-Oxo-2,3-dihydrofuran-5-acetate => 3-Oxoadipate. 2-Oxo-2,3-dihydrofuran-5-acetate + H2O <=> 3-Oxoadipate (R02991, EC 3.1.1.24). Catalysed by 3-oxoadipate enol-lactonase: K649_09090, K649_14195.
3,4-Dihydroxybenzoate => 3-Carboxy-cis,cis-muconate. 3,4-Dihydroxybenzoate + Oxygen <=> 3-Carboxy-cis,cis-muconate (R01631, EC 1.13.11.3). Catalysed by protocatechuate 3,4-dioxygenase, alpha subunit: K649_09075; protocatechuate 3,4-dioxygenase, beta subunit: K649_09080.
3-Carboxy-cis,cis-muconate => 2-Carboxy-2,5-dihydro-5-oxofuran-2-acetate. 2-Carboxy-2,5-dihydro-5-oxofuran-2-acetate <=> 3-Carboxy-cis,cis-muconate (R03307, EC 5.5.1.2). Catalysed by 3-carboxy-cis,cis-muconate cycloisomerase: K649_09070.
2-Carboxy-2,5-dihydro-5-oxofuran-2-acetate => 2-Oxo-2,3-dihydrofuran-5-acetate. 2-Carboxy-2,5-dihydro-5-oxofuran-2-acetate <=> 2-Oxo-2,3-dihydrofuran-5-acetate + CO2 (R03470, EC 4.1.1.44). Catalysed by 4-carboxymuconolactone decarboxylase: K649_09085, K649_11075.
4-Hydroxybenzoate => 3,4-Dihydroxybenzoate. 4-Hydroxybenzoate + Oxygen + NADPH + H+ <=> 3,4-Dihydroxybenzoate + NADP+ + H2O (R01298, EC 1.14.13.2). Catalysed by p-hydroxybenzoate 3-monooxygenase: K649_09135.
2,3-Dihydroxytoluene => 2-Hydroxy-6-keto-2,4-heptadienoate. 2,3-Dihydroxytoluene + Oxygen <=> 2-Hydroxy-6-keto-2,4-heptadienoate (R04089, EC 1.13.11.2). Catalysed by catechol 2,3-dioxygenase: K649_09805; catechol 2,3-dioxygenase: K649_05060.
Phenol => 4-Hydroxybenzoate. 4-Hydroxybenzoate <=> Phenol + CO2 (R01238, EC 4.1.1.61). Catalysed by flavin prenyltransferase: K649_01880.
4-Hydroxyphenylacetate => 3,4-Dihydroxyphenylacetate. 4-Hydroxyphenylacetate + Oxygen + NADH + H+ <=> 3,4-Dihydroxyphenylacetate + NAD+ + H2O (R02698, EC 1.14.14.9). Catalysed by 4-hydroxyphenylacetate 3-monooxygenase: K649_06315; flavin reductase (NADH): K649_06310.
3-Vinylcatechol => 2-Hydroxy-6-oxoocta-2,4,7-trienoate. 3-Vinylcatechol + Oxygen <=> 2-Hydroxy-6-oxoocta-2,4,7-trienoate (R05404, EC 1.13.11.2). Catalysed by catechol 2,3-dioxygenase: K649_09805; catechol 2,3-dioxygenase: K649_05060.
Phenylpropanoate => cis-3-(Carboxy-ethyl)-3,5-cyclo-hexadiene-1,2-diol. Phenylpropanoate + Oxygen + NADH + H+ <=> cis-3-(Carboxy-ethyl)-3,5-cyclo-hexadiene-1,2-diol + NAD+ (R06782, EC 1.14.12.19). Catalysed by 3-phenylpropionate/trans-cinnamate dioxygenase ferredoxin component: K649_03535.
